Pyrimidine metabolism in Lactobacillus delbrueckii subsp. bulgaricus
Subsystem of Lactobacillus delbrueckii subsp. bulgaricus strain DSM 20080 (Tjmoutinho/Lactobacillus), a genome-scale metabolic model of Lactobacillus delbrueckii subsp. bulgaricus. It holds 40 reactions and 41 genes.
The model file names no subsystems; reactions are grouped by the subsystem or pathway that their identifiers have in BiGG, VMH, KEGG or MetaCyc, so a group may be only a fragment of its pathway.

1. ATP:CMP phosphotransferase (rxn00364_c), EC 2.7.4.14, 2.7.4.25
   ATP + CMP + H+ <=> ADP + CDP  (cytosol)
   Genes: 1585_._24_._peg_._804

2. ATP:dCMP phosphotransferase (rxn01219_c), EC 2.7.4.14, 2.7.4.25
   ATP + H+ + dCMP <=> ADP + dCDP  (cytosol)
   Genes: 1585_._24_._peg_._804

3. 2'-Deoxycytidine 5'-monophosphate phosphohydrolase (rxn01218_c), EC 3.1.3.-, 3.1.3.5
   H2O + dCMP => Phosphate + Deoxycytidine  (cytosol)
   Genes: 1585_._24_._peg_._1304

4. Deoxycytidine aminohydrolase (rxn01800_c), EC 3.5.4.14, 3.5.4.5
   H2O + H+ + Deoxycytidine => NH3 + Deoxyuridine  (cytosol)
   Genes: 1585_._24_._peg_._1183 or 1585_._24_._peg_._1358

5. ATP:deoxyuridine 5'-phosphotransferase (rxn01518_c), EC 2.7.1.21
   ATP + Deoxyuridine <=> ADP + H+ + dUMP  (cytosol)
   Genes: 1585_._24_._peg_._662

6. dCTP aminohydrolase (dUMP-forming) (rxn05059_c), EC 3.5.4.30
   2 H2O + dCTP <=> PPi + NH3 + H+ + dUMP  (cytosol)
   Genes: 1585_._24_._peg_._1183

7. ATP:dUMP phosphotransferase (rxn01517_c), EC 2.7.4.4, 2.7.4.9
   ATP + H+ + dUMP <=> ADP + dUDP  (cytosol)
   Genes: 1585_._24_._peg_._1347

8. 2'-Deoxyuridine 5'-monophosphate phosphohydrolase (rxn01521_c), EC 3.1.3.5
   H2O + dUMP => Phosphate + Deoxyuridine  (cytosol)
   Genes: 1585_._24_._peg_._1304

9. 5,10-Methylenetetrahydrofolate:dUMP C-methyltransferase (rxn01520_c), EC 2.1.1.45
   5-10-Methylenetetrahydrofolate + dUMP => dTMP + Dihydrofolate  (cytosol)
   Genes: 1585_._24_._peg_._753

10. Thymidylate 5'-phosphohydrolase (rxn01145_c), EC 3.1.3.35, 3.1.3.5
   H2O + dTMP => Phosphate + Thymidine  (cytosol)
   Genes: 1585_._24_._peg_._1304

11. ATP:thymidine 5'-phosphotransferase (rxn01143_c), EC 2.7.1.21
   ATP + Thymidine <=> ADP + H+ + dTMP  (cytosol)
   Genes: 1585_._24_._peg_._662

12. ATP:dTMP phosphotransferase (rxn01513_c), EC 2.7.4.12, 2.7.4.13, 2.7.4.9
   ATP + H+ + dTMP <=> ADP + dTDP  (cytosol)
   Genes: 1585_._24_._peg_._1554

13. dCMP aminohydrolase (rxn01217_c), EC 3.5.4.12
   H2O + H+ + dCMP => NH3 + dUMP  (cytosol)
   Genes: 1585_._24_._peg_._311

14. Orotidine-5'-phosphate:diphosphate phospho-alpha-D-ribosyl-transferase (rxn01362_c), EC 2.4.2.10
   PRPP + Orotate => PPi + H+ + Orotidylic acid  (cytosol)
   Genes: 1585_._24_._peg_._1466 or 1585_._24_._peg_._1372

15. orotidine-5'-phosphate carboxy-lyase (UMP-forming) (rxn00710_c), EC 4.1.1.23
   H+ + Orotidylic acid => CO2 + UMP  (cytosol)
   Genes: 1585_._24_._peg_._1465

16. Uridine 5'-monophosphate phosphohydrolase (rxn00708_c), EC 3.1.3.5
   H2O + UMP => Phosphate + Uridine  (cytosol)
   Genes: 1585_._24_._peg_._1304

17. Uridine:phosphate alpha-D-ribosyltransferase (rxn01366_c), EC 2.4.2.2, 2.4.2.3
   Phosphate + Uridine <=> Uracil + Ribose 1-phosphate  (cytosol)
   Genes: 1585_._24_._peg_._278

18. uracil hydro-lyase (adding D-ribose 5-phosphate;pseudouridine-5'-phosphate-forming) (rxn00776_c), EC 3.2.-.-, 4.2.1.70
   Uracil + ribose-5-phosphate => H2O + Pseudouridine 5'-phosphate  (cytosol)
   Genes: 1585_._24_._peg_._688 and 1585_._24_._peg_._801 and 1585_._24_._peg_._950

19. UMP:diphosphate phospho-alpha-D-ribosyltransferase (rxn00711_c), EC 2.4.2.9
   Uracil + PRPP => PPi + H+ + UMP  (cytosol)
   Genes: (1585_._24_._peg_._1561 or 1585_._24_._peg_._1994) and 1585_._24_._peg_._666

20. GTP:uridine 5'-phosphotransferase (rxn00713_c), EC 2.7.1.48
   GTP + Uridine <=> GDP + H+ + UMP  (cytosol)
   Genes: 1585_._24_._peg_._482 or 1585_._24_._peg_._483

21. ATP:UMP phosphotransferase (rxn00119_c), EC 2.7.4.14, 2.7.4.22, 2.7.4.4
   ATP + H+ + UMP <=> ADP + UDP  (cytosol)
   Genes: 1585_._24_._peg_._388 or 1585_._24_._peg_._1347

22. ATP:uridine 5'-phosphotransferase (rxn00709_c), EC 2.7.1.48
   ATP + Uridine <=> ADP + H+ + UMP  (cytosol)
   Genes: 1585_._24_._peg_._482 or 1585_._24_._peg_._483

23. ITP:uridine 5'-phosphotransferase (rxn00715_c), EC 2.7.1.48
   ITP + Uridine <=> H+ + IDP + UMP  (cytosol)
   Genes: 1585_._24_._peg_._482 or 1585_._24_._peg_._483

24. ITP:cytidine 5'-phosphotransferase (rxn00707_c), EC 2.7.1.48
   ITP + Cytidine <=> CMP + H+ + IDP  (cytosol)
   Genes: 1585_._24_._peg_._804

25. (S)-Dihydroorotate amidohydrolase (rxn01465_c), EC 3.5.2.3
   H2O + S-Dihydroorotate <=> H+ + N-Carbamoyl-L-aspartate  (cytosol)
   Genes: 1585_._24_._peg_._1992

26. 2',3'-Cyclic CMP 3'-nucleotidohydrolase (rxn02762_c), EC 3.1.4.16
   H2O + 2',3'-Cyclic CMP => H+ + 3'-CMP  (cytosol)
   Genes: 1585_._24_._peg_._779

27. Cytidine-5'-monophosphate phosphohydrolase (rxn00363_c), EC 3.1.3.5, 3.1.3.91
   H2O + CMP => Phosphate + Cytidine  (cytosol)
   Genes: 1585_._24_._peg_._1304

28. GTP:cytidine 5'-phosphotransferase (rxn00369_c), EC 2.7.1.-, 2.7.1.48
   GTP + Cytidine <=> GDP + CMP + H+  (cytosol)
   Genes: 1585_._24_._peg_._482 or 1585_._24_._peg_._483

29. ATP:cytidine 5'-phosphotransferase (rxn00365_c), EC 2.7.1.-, 2.7.1.213, 2.7.1.48
   ATP + Cytidine <=> ADP + CMP + H+  (cytosol)
   Genes: 1585_._24_._peg_._482 or 1585_._24_._peg_._483

30. UTP:cytidine 5'-phosphotransferase (rxn00368_c), EC 2.7.1.48
   UTP + Cytidine <=> UDP + CMP + H+  (cytosol)
   Genes: 1585_._24_._peg_._482 or 1585_._24_._peg_._483

31. Cytidine aminohydrolase (rxn01368_c), EC 3.5.4.5
   H2O + H+ + Cytidine => NH3 + Uridine  (cytosol)
   Genes: 1585_._24_._peg_._1183 or 1585_._24_._peg_._1358

32. 2',3'-Cyclic UMP 3'-nucleotidohydrolase (rxn02522_c), EC 3.1.4.16
   H2O + 2',3'-Cyclic UMP => H+ + 3'-UMP  (cytosol)
   Genes: 1585_._24_._peg_._779

33. UTP:L-glutamine amido-ligase (ADP-forming) (rxn00412_c), EC 6.3.4.2
   H2O + ATP + L-Glutamine + UTP => ADP + Phosphate + L-Glutamate + CTP + 2 H+  (cytosol)
   Genes: 1585_._24_._peg_._326

34. 2'-Deoxyuridine 5'-triphosphate:oxydized-thioredoxin 2'-oxidoreductase (rxn05235_c), EC 1.17.4.2
   CTP + trdrd => H2O + dCTP + trdox  (cytosol)
   Genes: 1585_._24_._peg_._206

35. NADPH:oxidized-thioredoxin oxidoreductase (rxn05289_c), EC 1.6.4.5, 1.8.1.9
   NADPH + H+ + trdox <=> NADP + trdrd  (cytosol)
   Genes: 1585_._24_._peg_._1507 or 1585_._24_._peg_._577

36. 2'-Deoxyuridine 5'-triphosphate:oxydized-thioredoxin 2'-oxidoreductase (rxn05236_c), EC 1.17.4.2
   UTP + trdrd => H2O + dUTP + trdox  (cytosol)
   Genes: 1585_._24_._peg_._206

37. dUTP nucleotidohydrolase (rxn01519_c), EC 3.6.1.19, 3.6.1.23
   H2O + dUTP => PPi + 2 H+ + dUMP  (cytosol)
   Genes: 1585_._24_._peg_._1639 or 1585_._24_._peg_._552

38. UTP:ammonia ligase(ADP-forming) (rxn00410_c), EC 6.3.4.2
   ATP + NH3 + UTP <=> ADP + Phosphate + CTP + 2 H+  (cytosol)
   Genes: 1585_._24_._peg_._326

39. hydrogen-carbonate:L-glutamine amido-ligase (ADP-forming, carbamate-phosphorylating) (rxn00414_c), EC 6.3.5.5
   H2O + 2 ATP + L-Glutamine + H2CO3 => 2 ADP + Phosphate + L-Glutamate + 2 H+ + Carbamoylphosphate  (cytosol)
   Genes: (1585_._24_._peg_._1068 or 1585_._24_._peg_._1991 or 1585_._24_._peg_._951 or 1585_._24_._peg_._998) and (1585_._24_._peg_._1069 or 1585_._24_._peg_._1990 or 1585_._24_._peg_._443 or 1585_._24_._peg_._444 or 1585_._24_._peg_._952 or 1585_._24_._peg_._997)

40. Carbamoyl-phosphate:L-aspartate carbamoyltransferase (rxn01018_c), EC 2.1.3.2
   L-Aspartate + Carbamoylphosphate => Phosphate + H+ + N-Carbamoyl-L-aspartate  (cytosol)
   Genes: 1585_._24_._peg_._1993

Genes: 1585_._24_._peg_._804, 1585_._24_._peg_._1304, 1585_._24_._peg_._206, 1585_._24_._peg_._1465, 1585_._24_._peg_._311, 1585_._24_._peg_._1466, 1585_._24_._peg_._1372, 1585_._24_._peg_._1992, 1585_._24_._peg_._482, 1585_._24_._peg_._483, 1585_._24_._peg_._779, 1585_._24_._peg_._662, 1585_._24_._peg_._688, 1585_._24_._peg_._801, 1585_._24_._peg_._950, 1585_._24_._peg_._1561, 1585_._24_._peg_._1994, 1585_._24_._peg_._666, 1585_._24_._peg_._326, 1585_._24_._peg_._1993, 1585_._24_._peg_._1068, 1585_._24_._peg_._1991, 1585_._24_._peg_._951, 1585_._24_._peg_._998, 1585_._24_._peg_._1069, 1585_._24_._peg_._1990, 1585_._24_._peg_._443, 1585_._24_._peg_._444, 1585_._24_._peg_._952, 1585_._24_._peg_._997, 1585_._24_._peg_._1183, 1585_._24_._peg_._278, 1585_._24_._peg_._1347, 1585_._24_._peg_._1358, 1585_._24_._peg_._388, 1585_._24_._peg_._1639, 1585_._24_._peg_._552, 1585_._24_._peg_._1554, 1585_._24_._peg_._1507, 1585_._24_._peg_._577, 1585_._24_._peg_._753